AGORA 1.03 Slackia exigua ATCC 700122: Galactose metabolism
Organism: Slackia exigua ATCC 700122
4 reactions and 4 genes.

1. 2-dehydro-3-deoxy-6-phosphogalactonate aldolase, EC 4.1.2.21, 4.1.2.55
   2-Dehydro-3-deoxy-D-galactonate 6-phosphate ⇌ Glyceraldehyde 3-phosphate + pyruvate  (cytosol)
   Genes: g.2778.peg.303

2. UTP-Glucose-1-Phosphate Uridylyltransferase
   D-Glucose 1-phosphate + H+ + UTP ⇌ Diphosphate + UDPglucose  (cytosol)
   Genes: g.2778.peg.1667

3. UDPglucose 4-Epimerase, EC 5.1.3.2
   UDPglucose ⇌ UDP-D-galactose(2-)  (cytosol)
   Genes: g.2778.peg.657

4. Galactitol-1-phosphate dehydrogenase, EC 1.1.1.251, 1.1.1.
   Galactitol 1-phosphate + NAD+ ⇌ H+ + NADH + D-Tagatose 6-phosphate  (cytosol)
   Genes: g.2778.peg.478 or g.2778.peg.478